Mergem of  translated to metanetx (mergem v1.1.0) (natJimenez/eukaryo_methods): L-citrulline biosynthesis
Organism: an organism or community that the file does not name
7 reactions and 10 genes.

reaction | equation | compartment | EC | gene rule | PMID
arginase | H2O + L-arginine <-> urea + L-ornithine | cytosol | - | gp_EGW__ZERO____THREE____FIVE____TWO____ONE______FOUR____SIX______ONE__ or gp_EGV__NINE____ONE____EIGHT____SIX____FIVE______FOUR____SIX______ONE__ | -
ornithine carbamoyltransferase | L-ornithine + carbamoyl phosphate <-> H+ + L-citrulline + phosphate | cytosol | - | gp_EGV__NINE____SIX____FIVE____FOUR____THREE______FOUR____SIX______ONE__ | -
Ornithine--oxo-glutarate aminotransferase | L-ornithine + 2-oxoglutarate <-> L-glutamate + L-glutamate-5-semialdehyde | cytosol | - | gp_EGW__ZERO____ZERO____EIGHT____SEVEN____THREE______FOUR____SIX______ONE__ | -
glutamate 5-kinase | ATP + L-glutamate -> γ-L-glutamyl 5-phosphate + ADP | cytosol | - | gp_EGV__NINE____FIVE____ONE____SIX____EIGHT______FOUR____SIX______ONE__ | -
glutamate-5-semialdehyde dehydrogenase | γ-L-glutamyl 5-phosphate + NADPH + H+ -> L-glutamate-5-semialdehyde + phosphate + NADP+ | cytosol | - | gp_EGV__NINE____FIVE____ONE____SIX____EIGHT______FOUR____SIX______ONE__ | -
glutaminase | L-glutamine + H2O -> L-glutamate + ammonium | cytosol | - | gp_EGW__ONE____TWO____FOUR____NINE____FOUR______FOUR____SIX______ONE__ or gp_EGW__ZERO____EIGHT____FIVE____EIGHT____NINE______FOUR____SIX______ONE__ or gp_EGW__ZERO____ONE____NINE____TWO____SIX______FOUR____SIX______ONE__ | -
proline dehydrogenase | an electron-transfer quinone + L-proline -> an electron-transfer quinol + H+ + (S)-1-pyrroline-5-carboxylate | cytosol | - | gp_EGW__ZERO____THREE____SIX____NINE____NINE______FOUR____SIX______ONE__ or gp_EGV__NINE____SEVEN____SIX____ZERO____SIX______FOUR____SIX______ONE__ | -

Genes: gp_EGW__ZERO____THREE____FIVE____TWO____ONE______FOUR____SIX______ONE__, gp_EGV__NINE____ONE____EIGHT____SIX____FIVE______FOUR____SIX______ONE__, gp_EGW__ONE____TWO____FOUR____NINE____FOUR______FOUR____SIX______ONE__, gp_EGW__ZERO____EIGHT____FIVE____EIGHT____NINE______FOUR____SIX______ONE__, gp_EGW__ZERO____ONE____NINE____TWO____SIX______FOUR____SIX______ONE__, gp_EGV__NINE____FIVE____ONE____SIX____EIGHT______FOUR____SIX______ONE__, gp_EGV__NINE____SIX____FIVE____FOUR____THREE______FOUR____SIX______ONE__, gp_EGW__ZERO____ZERO____EIGHT____SEVEN____THREE______FOUR____SIX______ONE__, gp_EGW__ZERO____THREE____SIX____NINE____NINE______FOUR____SIX______ONE__, gp_EGV__NINE____SEVEN____SIX____ZERO____SIX______FOUR____SIX______ONE__